AGORA2 Escherichia coli TA124, a genome-scale metabolic model of Escherichia coli TA124: subsystems with one or two reactions

- 3-hydroxypropanoyl-CoA(4-) <-> Water + acryloyl-CoA(4-) in the cytosol. 3-Hydroxypropionyl-CoA hydro-lyase, encoded by ESRG_RS08295 or ESRG_RS03180.
Subsystem: Carbon fixation pathways in prokaryotes

- Coenzyme A + 3-Oxoadipyl-CoA -> Acetyl-CoA + Succinyl-CoA in the cytosol. 3-oxoadipyl-CoA thiolase (EC 2.3.1.174), no gene assigned.
- 2-Carboxy-2,5-dihydro-5-oxofuran-2-acetate + proton -> 5-Oxo-4,5-dihydrofuran-2-acetate + Carbon dioxide in the cytosol. 4-carboxymuconolactone decarboxylase (EC 4.1.1.44), encoded by ESRG_RS03385.
Subsystem: Benzoate degradation

- 4-nitrophenyl phosphate(2-) + Water -> proton + hydrogenphosphate + 4-Hydroxynitrobenzene, p-Nitrophenol in the cytosol. 4-Nitrophenyl phosphate phosphohydrolase (EC 3.1.3.1, 3.1.3.2, 3.1.3.41), encoded by ESRG_RS07685.
- Benzamide + Water -> benzoate + Ammonium in the cytosol. Acylamide aminohydrolase (EC 3.5.1.4), encoded by ESRG_RS04635.
Subsystem: Aminobenzoate degradation

- 4-Aminobutanal + Water + Nicotinamide adenine dinucleotide -> 4-Aminobutanoate + 2 proton + Nicotinamide adenine dinucleotide - reduced in the cytosol. Aminobutyraldehyde Dehydrogenase (EC 1.2.1.-, 1.2.1.19, 1.2.1.3), encoded by ESRG_RS01730.
- L-aspartate + proton -> beta-alanine + Carbon dioxide in the cytosol. Aspartate 1-Decarboxylase (EC 4.1.1.11, 4.1.1.15), encoded by 656435.3.1405.peg.
Subsystem: Beta-alanine metabolism

- Benzamide [extracellular space] <-> Benzamide [periplasm]. Benzamide diffusion extracellular to periplasm, no gene assigned.
Subsystem: Transport, extracellular

- Water + Isochorismate -> 2,3-Dihydro-2,3-dihydroxybenzoate + Pyruvate in the cytosol. isochorismatase (EC 3.3.2.1), encoded by ESRG_RS06095.
- 2,3-Dihydro-2,3-dihydroxybenzoate + Nicotinamide adenine dinucleotide <-> 2,3-Dihydroxybenzoate + proton + Nicotinamide adenine dinucleotide - reduced in the cytosol. 2,3-dihydro-2,3-dihydroxybenzoate dehydrogenase (EC 1.3.1.28), encoded by ESRG_RS06100.
Subsystem: Biosynthesis of siderophore group nonribosomal peptides

- dTTP + D-Glucose 1-phosphate + proton -> dTDP-glucose(2-) + Diphosphate in the cytosol. Glucose-1-Phosphate Thymidylyltransferase (EC 2.7.7.24), encoded by ESRG_RS0123650 or ESRG_RS14180.
- dTDP-glucose(2-) -> dTDP-4-dehydro-6-deoxy-alpha-D-glucose(2-) + Water in the cytosol. DTDPglucose 4, 6-Dehydratase (EC 4.2.1.46), encoded by ESRG_RS14170.
Subsystem: Nucleotide sugar metabolism

- Water + Lactulose -> D-Fructose + D-Galactose in the cytosol. B-galactosidase (Lactulose), encoded by 656435.3.3885_12.peg.
Subsystem: Heparan sulfate degradation

- L-Glutamyl-tRNA(Glu) + proton + Nicotinamide adenine dinucleotide phosphate - reduced -> L-Glutamate 1-semialdehyde + Nicotinamide adenine dinucleotide phosphate + tRNA (Glu) in the cytosol. glutamyl-tRNA reductase (EC 1.2.1.70), encoded by ESRG_RS16165.
- ATP + L-glutamate + tRNA (Glu) -> AMP + L-Glutamyl-tRNA(Glu) + Diphosphate in the cytosol. Glutamyl-tRNA synthetase (EC 6.1.1.17), encoded by ESRG_RS08550.
Subsystem: tRNA Charging

- GTP + Water -> 7,8-dihydroneopterin 3-triphosphate(4-) + Formate + proton in the cytosol. GTP Cyclohydrolase I (EC 3.5.4.16), encoded by 656435.3.1873_1.peg.
Subsystem: Tetrahydrobiopterin metabolism

- Carbon dioxide + Water <-> proton + Bicarbonate in the cytosol. Carboxylic Acid Dissociation (EC 4.2.1.1), encoded by ESRG_RS04215 or ESRG_RS15705.
Subsystem: Miscellaneous

- Isopentenyl diphosphate <-> Dimethylallyl diphosphate in the cytosol. Isopentenyl-Diphosphate D-Isomerase (EC 5.3.3.2), encoded by ESRG_RS20420.
Subsystem: Squalene and cholesterol synthesis

- Water + Diphosphate -> proton + 2 hydrogenphosphate in the cytosol. Inorganic Diphosphatase (EC 3.6.1.1), encoded by ESRG_RS02175.
Subsystem: Oxidative phosphorylation

- ATP + Lipoate <-> lipoyl-AMP(1-) + Diphosphate in the cytosol. RE1944 (EC 2.3.1.65), encoded by ESRG_RS14980 or ESRG_RS14985.
Subsystem: Lipoate metabolism

- ATP + Water + Selenide -> AMP + hydrogenphosphate + Selenophosphate in the cytosol. Selenophosphate Synthase (EC 2.7.9.3), encoded by ESRG_RS10490.
Subsystem: Selenoamino acid metabolism

- Naphthyl-2-methyl-succinic acid + Succinyl-CoA <-> Naphthyl-2-methyl-succinyl-CoA + Succinate in the cytosol. Acetyl-CoA:acetoacetyl-CoA transferase, alpha subunit (EC 2.8.3.8) (EC 2.8.3.-), encoded by (ESRG_RS01060 or ESRG_RS09885) and (ESRG_RS09885 or ESRG_RS01055).
Subsystem: Naphthalene degradation